Beta-alanine metabolism in Escherichia coli O10K5LH4 str ATCC 23506
Subsystem of AGORA2 Escherichia coli O10K5LH4 str ATCC 23506, a genome-scale metabolic model of Escherichia coli O10K5LH4 str ATCC 23506, version 2.01. It holds 8 reactions and 15 genes.

1. Aminobutyraldehyde Dehydrogenase, EC 1.2.1.-, 1.2.1.19, 1.2.1.3
   4-Aminobutanal + Water + Nicotinamide adenine dinucleotide -> 4-Aminobutanoate + 2 proton + Nicotinamide adenine dinucleotide - reduced  (cytosol)
   Genes: (WP_000153502.1 or WP_000183980.1) or ECK5_RS05375 or (ECK5_RS08385 or WP_000799956.1) or ECK5_RS05240
   Rhea 19108; KEGG R02549; MetaNetX MNXR95191

2. 4-Aminobutyraldehyde:nad[c]+ oxidoreductase, EC 1.2.1.3
   4-Aminobutanal + Water + Nicotinamide adenine dinucleotide phosphate <-> 4-Aminobutanoate + 2 proton + Nicotinamide adenine dinucleotide phosphate - reduced  (cytosol)
   Genes: WP_000183980.1 or WP_000153502.1
   MetaNetX MNXR14923

3. Aspartate 1-Decarboxylase, EC 4.1.1.11, 4.1.1.15
   L-aspartate + proton -> beta-alanine + Carbon dioxide  (cytosol)
   Genes: 1246623.3.3338.peg
   Rhea 19500; KEGG R00489; MetaNetX MNXR96077

4. beta-Alanyl-N(pai)-methyl-L-histidine hydrolase
   Anserine + Water <-> 3-Methylhistidine + beta-alanine  (cytosol)
   Genes: WP_000444561.1

5. N-(D-1-carboxyethyl)-beta-alanine:NAD+ oxidoreductase(beta-alanine-forming)
   beta-Alanopine + Water + Nicotinamide adenine dinucleotide <-> beta-alanine + proton + Nicotinamide adenine dinucleotide - reduced + Pyruvate  (cytosol)
   Genes: WP_000624375.1 or ECK5_RS07305

6. N-Acetyl-beta-alanine amidohydrolase
   Water + N-Acetyl-beta-alanine <-> Acetate + beta-alanine  (cytosol)
   Genes: WP_000271153.1 or WP_001326623.1 or ECK5_RS00670

7. beta-Alanyl-CoA cmmonia-lyase
   beta-Alanyl-CoA <-> proton + Ammonium + acryloyl-CoA(4-)  (cytosol)
   Genes: ECK5_RS04340 or WP_001230087.1

8. Beta-Aminopropion Aldehyde:NAD+ Oxidoreductase
   beta-Aminopropion aldehyde + Water + Nicotinamide adenine dinucleotide -> beta-alanine + 2 proton + Nicotinamide adenine dinucleotide - reduced  (cytosol)
   Genes: (WP_000183980.1 or WP_000153502.1) or ECK5_RS05240
   MetaNetX MNXR95891